One subsystem of Gut microbiome atlas model msp_1033, a genome-scale metabolic model of [Clostridium] sp. CAG:273 (metagenomic species pangenome msp_1033): 9 reactions.
The model file names no subsystems; reactions are grouped by the subsystem or pathway that their identifiers have in BiGG, VMH, KEGG or MetaCyc, so a group may be only a fragment of its pathway.

1. Hexosaminidase, EC 3.2.1.52
   H2O + Chitobiose → 2 N-Acetyl-D-glucosamine  (cytosol)

2. D-Glucosamine 1-phosphate 1,6-phosphomutase, EC 5.4.2.10, 5.4.2.2
   D-Glucosamine1-phosphate ⇌ D-Glucosamine phosphate  (cytosol)

3. Acetyl-CoA:D-glucosamine-1-phosphate N-acetyltransferase, EC 2.3.1.157, 2.3.1.4
   Acetyl-CoA + D-Glucosamine1-phosphate → CoA + H+ + N-Acetyl-D-glucosamine1-phosphate  (cytosol)

4. UTP:N-acetyl-alpha-D-glucosamine-1-phosphate uridylyltransferase, EC 2.7.7.23
   UTP + N-Acetyl-D-glucosamine1-phosphate ⇌ PPi + UDP-N-acetylglucosamine  (cytosol)

5. Phosphoenolpyruvate:UDP-N-acetyl-D-glucosamine, EC 2.5.1.7
   UDP-N-acetylglucosamine + Phosphoenolpyruvate ⇌ Phosphate + H+ + UDP-N-acetylglucosamine enolpyruvate  (cytosol)

6. UDP-N-acetylmuramate:NADP+ oxidoreductase, EC 1.1.1.158
   NADH + H+ + UDP-N-acetylglucosamine enolpyruvate → NAD + UDP-MurNAc  (cytosol)

7. UDP-N-acetylmuramate:NADP+ oxidoreductase, EC 1.1.1.158
   NADPH + H+ + UDP-N-acetylglucosamine enolpyruvate → NADP + UDP-MurNAc  (cytosol)

8. rxn07476, EC 2.7.8.-
   Undecaprenylphosphate + UDP-L-Ara4FN ⇌ UDP + Undecaprenyl phosphate alpha-L-Ara4FN  (cytosol)

9. N-acetylmuramate 6-phosphate hydrolase, EC 4.2.1.126
   H2O + MurNAc 6-phosphate → D-Lactate + N-Acetyl-D-glucosamine 6-phosphate  (cytosol)

Subsystem: Amino sugar and nucleotide sugar metabolism